Inorganic Ion Transport and Metabolism in an organism or community that the file does not name
Subsystem of minimal_trustworthy_baseline_v1_glucose_corrected_TH (nk17111025-hub/ATCC23270-GEM), a genome-scale metabolic model of an organism or community that the file does not name. It holds 6 reactions.
The model file names no subsystems; reactions are grouped by the subsystem or pathway that their identifiers have in BiGG, VMH, KEGG or MetaCyc, so a group may be only a fragment of its pathway.

1. metalion trabsporter, NRAMP family
   Cu2 [periplasm] → Cu2 [cytoplasm]

2. magnesium-translocating P-type ATPase
   H2O [cytoplasm] + ATP [cytoplasm] + Mg [periplasm] → H+ [cytoplasm] + Orthophosphate [cytoplasm] + ADP [cytoplasm] + Mg [cytoplasm]

3. metalion trabsporter, NRAMP family
   Mn2 [periplasm] → Mn2 [cytoplasm]

4. o2 transport (citoplasm)
   O2 [periplasm] ⇌ O2 [cytoplasm]

5. metalion trabsporter, NRAMP family
   Zn2 [periplasm] → Zn2 [cytoplasm]

6. Fe(II) ABC inner membrane transporter
   H2O [cytoplasm] + ATP [cytoplasm] + Fe2 [periplasm] → H+ [cytoplasm] + Orthophosphate [cytoplasm] + ADP [cytoplasm] + Fe2 [cytoplasm]